A KEGG organism pathway
Organism: Clostridioides difficile 630Derm (Prokaryotes > Bacteria > Clostridia > Clostridioides)
Genes are placed on KEGG's reference pathway by orthology. The organism may not use every step.

## Reactions
* Propanoyl-CoA <=> Propenoyl-CoA. Electron-transferring flavoprotein + Propanoyl-CoA <=> Reduced electron-transferring flavoprotein + Propenoyl-CoA (R04432, EC 1.3.8.1). Catalysed by butyryl-CoA dehydrogenase: bcd2 (CD630DERM_10540).
* Propanoate <=> Propanoyl-CoA. ATP + Propanoate + CoA <=> ADP + Orthophosphate + Propanoyl-CoA (R00920, EC 6.2.1.13). Catalysed by acetate---CoA ligase (ADP-forming): CD630DERM_21960.
* Propanoyl phosphate <=> Propanoyl-CoA. Propanoyl-CoA + Orthophosphate <=> Propanoyl phosphate + CoA (R00921, EC 2.3.1.8). Catalysed by putative phosphotransacetylase: CD630DERM_26830, CD630DERM_19200.
* 2-Oxobutanoate <=> Propanoyl-CoA. 2-Oxobutanoate + CoA <=> Propanoyl-CoA + Formate (R06987, EC 2.3.1.54). Catalysed by formate C-acetyltransferase: plfB (CD630DERM_07590).
* Enzyme N6-(dihydrolipoyl)lysine => Enzyme N6-(lipoyl)lysine. Enzyme N6-(dihydrolipoyl)lysine + NAD+ <=> Enzyme N6-(lipoyl)lysine + NADH + H+ (R07618, EC 1.8.1.4). Catalysed by dihydrolipoyl dehydrogenase: acoL (CD630DERM_00390), CD630DERM_07230.
* Propanoate <=> Propanoyl phosphate. ATP + Propanoate <=> ADP + Propanoyl phosphate (R01353, EC 2.7.2.1). Catalysed by acetate kinase: ackA (CD630DERM_11750).
* Propenoyl-CoA => Propanoyl-CoA. Propanoyl-CoA + NADP+ <=> Propenoyl-CoA + NADPH + H+ (R00919, EC 1.3.1.-). Catalysed by acrylyl-CoA reductase (NADPH): CD630DERM_28430.
* Propenoyl-CoA => Propanoyl-CoA. Propanoyl-CoA + NAD+ <=> Propenoyl-CoA + NADH + H+ (R10161, EC 1.3.1.95). Catalysed by acrylyl-CoA reductase (NADH): CD630DERM_08030.
* beta-Alanine <=> 3-Oxopropanoate. beta-Alanine + 2-Oxoglutarate <=> 3-Oxopropanoate + L-Glutamate (R00908, EC 2.6.1.19). Catalysed by 4-aminobutyrate aminotransferase: gabT (CD630DERM_21580).
* Acetyl-CoA => Malonyl-CoA. ATP + Acetyl-CoA + HCO3- <=> ADP + Orthophosphate + Malonyl-CoA (R00742, EC 6.4.1.2). Catalysed by acetyl-CoA carboxylase, biotin carboxylase subunit: accC (CD630DERM_19380); acetyl-CoA carboxylase carboxyl transferase subunit alpha: accA (CD630DERM_19360); acetyl-CoA carboxylase carboxyl transferase subunit beta: accD (CD630DERM_19370); acetyl-CoA carboxylase biotin carboxyl carrier protein: accB (CD630DERM_19390).
* 2-Hydroxybutanoic acid <=> 2-Oxobutanoate. 2-Hydroxybutanoic acid + NAD+ <=> 2-Oxobutanoate + NADH + H+ (R01000, EC 1.1.1.27). Catalysed by L-lactate dehydrogenase: ldh (CD630DERM_21640).
* Glycerone phosphate => Methylglyoxal. Glycerone phosphate <=> Methylglyoxal + Orthophosphate (R01016, EC 4.2.3.3). Catalysed by methylglyoxal synthase: mgsA (CD630DERM_11530).

## Compounds on the reference map, across all species
Acetyl-CoA; Succinate; Thiamin diphosphate; Malonyl-CoA; Succinyl-CoA; beta-Alanine; Propanoyl-CoA; 2-Oxobutanoate; Glycerone phosphate; Propanoate; (S)-Lactate; 3-Oxopropanoate; (S)-Lactaldehyde; Propanal; Acrylic acid; Methylglyoxal; Propane-1,2-diol; (S)-Methylmalonyl-CoA; Propynoate; Lactoyl-CoA; Propenoyl-CoA; 3-Hydroxypropanoate; (R)-Methylmalonyl-CoA; Methylmalonate; 2-Methylcitrate; beta-Alanyl-CoA; Propanoyl phosphate; (Z)-But-2-ene-1,2,3-tricarboxylate; (2S,3R)-3-Hydroxybutane-1,2,3-tricarboxylate; Hydroxyacetone; 3-Hydroxypropionyl-CoA; Propane-1-ol; Propionyladenylate; 2-Hydroxybutanoic acid; 3-Oxopropionyl-CoA; (S)-Methylmalonate semialdehyde; Enzyme N6-(lipoyl)lysine; Enzyme N6-(dihydrolipoyl)lysine; 2-(alpha-Hydroxypropyl)thiamine diphosphate; Enzyme N6-(S-propyldihydrolipoyl)lysine; 2-Methyl-trans-aconitate

Name of this pathway: Propanoate metabolism - Clostridioides difficile 630Derm
KEGG pathway pdf00640
Class: Metabolism > Carbohydrate metabolism

## Related pathways
* Glycolysis / Gluconeogenesis; Citrate cycle (TCA cycle); Glycine, serine and threonine metabolism; Cysteine and methionine metabolism; Valine, leucine and isoleucine degradation; beta-Alanine metabolism; Pyruvate metabolism; C5-Branched dibasic acid metabolism; Pantothenate and CoA biosynthesis
